A KEGG organism pathway
Organism: Thermus thermophilus SG0.5JP17-16 (Prokaryotes > Bacteria > Deinococcota > Thermus)
The steps and any description are KEGG's general ones. This genome's genes are matched to them by orthology.

Reactions
* 5-Oxopentanoate <=> Glutarate. 5-Oxopentanoate + NAD+ + H2O <=> Glutarate + NADH + H+ (R02401, EC 1.2.1.20). Catalysed by succinate-semialdehyde dehydrogenase / glutarate-semialdehyde dehydrogenase: Ththe16_1013.
* Glutaryl-CoA => Crotonoyl-CoA. Glutaryl-CoA + Electron-transferring flavoprotein <=> Crotonoyl-CoA + Reduced electron-transferring flavoprotein + CO2 (R02488, EC 1.3.8.6). Catalysed by glutaryl-CoA dehydrogenase: Ththe16_0794.
* Acetoacetyl-CoA => Acetyl-CoA. 2 Acetyl-CoA <=> CoA + Acetoacetyl-CoA (R00238, EC 2.3.1.9). Catalysed by acetyl-CoA C-acetyltransferase: Ththe16_0559.
* [Dihydrolipoyllysine-residue succinyltransferase] S-glutaryldihydrolipoyllysine => Glutaryl-CoA. Glutaryl-CoA + Enzyme N6-(dihydrolipoyl)lysine <=> CoA + [Dihydrolipoyllysine-residue succinyltransferase] S-glutaryldihydrolipoyllysine (R02571, EC 2.3.1.61). Catalysed by 2-oxoglutarate dehydrogenase E2 component (dihydrolipoamide succinyltransferase): Ththe16_0097.
* Enzyme N6-(dihydrolipoyl)lysine => Enzyme N6-(lipoyl)lysine. Enzyme N6-(dihydrolipoyl)lysine + NAD+ <=> Enzyme N6-(lipoyl)lysine + NADH + H+ (R07618, EC 1.8.1.4). Catalysed by dihydrolipoyl dehydrogenase: Ththe16_0098, Ththe16_0157.
* Cadaverine => 5-Aminopentanal. Cadaverine + 2-Oxoglutarate <=> 5-Aminopentanal + L-Glutamate (R12214, EC 2.6.1.82). Catalysed by putrescine aminotransferase: Ththe16_0912.

Name of this pathway: Lysine degradation - Thermus thermophilus SG0.5JP17-16
KEGG pathway tts00310
Class: Metabolism > Amino acid metabolism
